One subsystem of Model Exported from COBRA Toolbox (qLSLab/integrate), a genome-scale metabolic model of an organism or community that the file does not name: 6 reactions and 8 genes.
The model file names no subsystems; reactions are grouped by the subsystem or pathway that their identifiers have in BiGG, VMH, KEGG or MetaCyc, so a group may be only a fragment of its pathway.

- CO2m + H2Om -> Hm + HCO3m in the mitochondrion. mCA (EC 4.2.1.1), encoded by HGNC:1378 or HGNC:1377.
- ornithinem + carbamoylphosphatem -> Hm + Pim + citrullinem in the mitochondrion. OTC (EC 2.1.3.3), encoded by HGNC:8512. Closed in the default model.
- H2Oc + argininec -> ornithinec + ureac in the cytoplasm. ARG1 (EC 3.5.3.1), encoded by HGNC:663.
- ametamc + spermidinec -> Hc + 5mtac + sperminec in the cytoplasm. SpermineSynthase (EC 2.5.1.16, 2.5.1.22), encoded by HGNC:11123 or HGNC:11296.
- argininec + glycinec -> ornithinec + guanidinoacetatec in the cytoplasm. AGAT (EC 2.1.4.1), encoded by HGNC:4175.
- guanidinoacetatec + SAMc -> Hc + SAHc + creatinec in the cytoplasm. GAMT (EC 2.1.1.2), encoded by HGNC:4136.

Subsystem: Urea cycle/amino group metabolism